De Novo Triacylglycerol Biosynthesis TG(i-21:0/17:0/i-24:0) (SMP0111374, PW112417)

Organism: Bos taurus
Category: Metabolic

Reactions
1. NADH + Dihydroxyacetone phosphate + Hydrogen Ion => NAD + Glycerol 3-phosphate; catalysed by Glycerol-3-phosphate dehydrogenase [NAD(+)], cytoplasmic (GPD1)
2. Isoheneicosanoyl-CoA + Glycerol 3-phosphate => Coenzyme A + LPA(i-21:0/0:0); catalysed by Dihydroxyacetone phosphate acyltransferase (GNPAT)
3. Transport: LPA(i-21:0/0:0) [Mitochondrial Outer Membrane] => LPA(i-21:0/0:0) [Endoplasmic Reticulum Membrane]
4. Heptadecanoyl-CoA + LPA(i-21:0/0:0) => Coenzyme A + PA(i-21:0/17:0); catalysed by 1-acyl-sn-glycerol-3-phosphate acyltransferase alpha (AGPAT1)
5. Water + PA(i-21:0/17:0) => DG(i-21:0/17:0/0:0) + Phosphate; catalysed by Lipin 1 (LPIN1)
6. Isotetracosanoyl-CoA + DG(i-21:0/17:0/0:0) => Coenzyme A + TG(i-21:0/17:0/i-24:0); catalysed by Diacylglycerol O-acyltransferase 1 (DGAT1)

Linked pathways
Glycolysis via Dihydroxyacetone phosphate

Proteins
Glycerol-3-phosphate dehydrogenase [NAD(+)], cytoplasmic (GPD1, Q5EA88); Dihydroxyacetone phosphate acyltransferase (GNPAT, A4IF87); Lipin 1 (LPIN1, E1BPE8); Diacylglycerol O-acyltransferase 1 (DGAT1, Q8MK44); 1-acyl-sn-glycerol-3-phosphate acyltransferase alpha (AGPAT1, Q95JH2)

Metabolites
Coenzyme A; DG(i-21:0/17:0/0:0); Dihydroxyacetone phosphate; Glycerol 3-phosphate; Heptadecanoyl-CoA; Hydrogen Ion; Isoheneicosanoyl-CoA; Isotetracosanoyl-CoA; LPA(i-21:0/0:0); NAD; NADH; PA(i-21:0/17:0); Phosphate; TG(i-21:0/17:0/i-24:0); Water

Summary
A triglyceride (TG, triacylglycerol, TAG, or triacylglyceride) is an ester derived from glycerol and three fatty acids. Triglycerides are the main constituents of body fat in humans and other animals, as well as vegetable fat. They are also present in the blood to enable the bidirectional transference of adipose fat and blood glucose from the liver, and are a major component of human skin oils (Wikipedia). De novo biosynthesis of triglycerides is also known as the phosphatidic acid pathway, and it is mainly associated with the liver and adipose tissue. All membrane-localized enzymes are coloured dark green in the image. First, dihydroxyacetone phosphate (or glycerone phosphate) from glycolysis is used by the cytosolic enzyme glycerol-3-phosphate dehydrogenase [NAD(+)] to synthesize sn-glycerol 3-phosphate. Second, the mitochondrial outer membrane enzyme glycerol-3-phosphate acyltransferase esterifies an acyl-group to the sn-1 position of sn-glycerol 3-phosphate to form 1-acyl-sn-glycerol 3-phosphate (lysophosphatidic acid or LPA). The next three steps are localized to the endoplasmic reticulum membrane. The enzyme 1-acyl-sn-glycerol-3-phosphate acyltransferase converts LPA into phosphatidic acid (1,2-diacyl-sn-glycerol 3-phosphate) by esterifying an acyl-group to the sn-2 position of the glycerol backbone. Next, magnesium-dependent phosphatidate phosphatase catalyzes the conversion of phosphatidic acid into diacylglycerol. Last, the enzyme diacylglycerol O-acyltransferase synthesizes triacylglycerol from diacylglycerol and a fatty acyl-CoA.